One subsystem of Path2Models BMID000000142392, a genome-scale metabolic model of Borrelia burgdorferi (strain N40): 3 reactions and 2 genes.
The model assigns no subsystems; reactions are grouped by the KEGG pathway of their KEGG reaction, so a group may be only a fragment of its pathway. Arrows are two-way because the pipeline did not curate directions.

1. L-glutamate:tRNA(Glu) ligase (AMP-forming), EC 6.1.1.17, 6.1.1.24
   ATP + L-glutamate + tRNA(Glu) ⇌ diphosphate(3-) + AMP + L-glutamyl-tRNA(Glu)  (intracellular)
   Genes: BbuN40_0372

2. coproporphyrinogen-III:S-adenosyl-L-methionine oxidoreductase(decarboxylating), EC 1.3.99.22
   2 CO(2) + 2 5'-deoxyadenosine + protoporphyrinogen(2-) + 2 L-methionine zwitterion ⇌ 2 S-adenosyl-L-methionine + coproporphyrinogen III(4-)  (intracellular)
   Genes: BbuN40_0656

3. Coproporphyrinogen:oxygen oxidoreductase(decarboxylating), EC 1.3.3.3
   2 H(+) + dioxygen + coproporphyrinogen III(4-) ⇌ 2 CO(2) + 2 H2O + protoporphyrinogen(2-)  (intracellular)
   Genes: BbuN40_0656

Genes: BbuN40_0656, BbuN40_0372

Subsystem: Porphyrin and chlorophyll metabolism